Cardiolipin Biosynthesis CL(a-13:0/a-17:0/i-12:0/i-21:0) (SMP0044410, PW045314)

Organism: Homo sapiens
Category: Disease

Description:
Cardiolipin (CL) is an important component of the inner mitochondrial membrane where it constitutes about 20% of the total lipid composition. It is essential for the optimal function of numerous enzymes that are involved in mitochondrial energy metabolism. (Wikipedia) Cardiolipin biosynthesis occurs mainly in the mitochondria, but there also exists an alternative synthesis route for CDP-diacylglycerol that takes place in the endoplasmic reticulum. This second route may supplement this pathway. All membrane-localized enzymes are coloured dark green in the image. First, dihydroxyacetone phosphate (or glycerone phosphate) from glycolysis is used by the cytosolic enzyme glycerol-3-phosphate dehydrogenase [NAD(+)] to synthesize sn-glycerol 3-phosphate. Second, the mitochondrial outer membrane enzyme glycerol-3-phosphate acyltransferase esterifies an acyl-group to the sn-1 position of sn-glycerol 3-phosphate to form 1-acyl-sn-glycerol 3-phosphate (lysophosphatidic acid or LPA). Third, the enzyme 1-acyl-sn-glycerol-3-phosphate acyltransferase converts LPA into phosphatidic acid (PA or 1,2-diacyl-sn-glycerol 3-phosphate) by esterifying an acyl-group to the sn-2 position of the glycerol backbone. PA is then transferred to the inner mitochondrial membrane to continue cardiolipin synthesis. Fourth, magnesium-dependent phosphatidate cytidylyltransferase catalyzes the conversion of PA into CDP-diacylglycerol. Fifth, CDP-diacylglycerol--glycerol-3-phosphate 3-phosphatidyltransferase synthesizes phosphatidylglycerophosphate (PGP). Sixth, phosphatidylglycerophosphatase and protein-tyrosine phosphatase dephosphorylates PGP to form phosphatidylglycerol (PG). Last, cardiolipin synthase catalyzes the synthesis of cardiolipin by transferring a phosphatidyl group from a second CDP-diacylglycerol to PG. It requires a divalent metal cation cofactor. Newly synthesized cardiolipins undergo remodeling, a process carried out by the enzyme tafazzin. A mutated tafazzin gene disrupts this post-synthetic remodeling and causes Barth syndrome (BTHS), an X-linked human disease (PMID: 16973164). BTHS patients seem to lack acyl specificity and consequently, many potential cardiolipin species can exist (PMID: 16226238).

Proteins:
Phosphatidate cytidylyltransferase 2 (CDS2, O95674); Cardiolipin synthase (CRLS1, Q9UJA2); CDP-diacylglycerol--glycerol-3-phosphate 3-phosphatidyltransferase, mitochondrial (PGS1, Q32NB8); Glycerol-3-phosphate acyltransferase 1, mitochondrial (GPAM, Q9HCL2); Glycerol-3-phosphate dehydrogenase [NAD(+)], cytoplasmic (GPD1, P21695); Phosphatidylglycerophosphatase and protein-tyrosine phosphatase 1 (PTPMT1, Q8WUK0); 1-acyl-sn-glycerol-3-phosphate acyltransferase epsilon (AGPAT5, Q9NUQ2)

Metabolites:
Anteisoheptadecanoyl-CoA; Anteisotridecanoyl-CoA; CDP-DG(a-13:0/a-17:0); CDP-DG(i-12:0/i-21:0); CL(a-13:0/a-17:0/i-12:0/i-21:0); Coenzyme A; Cytidine monophosphate; Cytidine triphosphate; Dihydroxyacetone phosphate; Glycerol 3-phosphate; Hydrogen Ion; LPA(a-13:0/0:0); NAD; NADH; PA(a-13:0/a-17:0); PG(a-13:0/a-17:0); PGP(a-13:0/a-17:0); Phosphate; Pyrophosphate; Water

Reactions and transport:
1. NADH + Dihydroxyacetone phosphate + Hydrogen Ion => NAD + Glycerol 3-phosphate; catalyst: Glycerol-3-phosphate dehydrogenase [NAD(+)], cytoplasmic (GPD1)
2. Anteisotridecanoyl-CoA + Glycerol 3-phosphate => Coenzyme A + LPA(a-13:0/0:0); catalyst: Glycerol-3-phosphate acyltransferase 1, mitochondrial (GPAM)
3. Anteisoheptadecanoyl-CoA + LPA(a-13:0/0:0) => Coenzyme A + PA(a-13:0/a-17:0); catalyst: 1-acyl-sn-glycerol-3-phosphate acyltransferase epsilon (AGPAT5)
4. Cytidine triphosphate + PA(a-13:0/a-17:0) => CDP-DG(a-13:0/a-17:0) + Pyrophosphate; catalyst: Phosphatidate cytidylyltransferase 2 (CDS2); EC 2.7.7.41
5. CDP-DG(a-13:0/a-17:0) + Glycerol 3-phosphate => Cytidine monophosphate + PGP(a-13:0/a-17:0); catalyst: CDP-diacylglycerol--glycerol-3-phosphate 3-phosphatidyltransferase, mitochondrial (PGS1); EC 2.7.8.5
6. Water + PGP(a-13:0/a-17:0) => PG(a-13:0/a-17:0) + Phosphate; catalyst: Phosphatidylglycerophosphatase and protein-tyrosine phosphatase 1 (PTPMT1)
7. PG(a-13:0/a-17:0) + CDP-DG(i-12:0/i-21:0) => Cytidine monophosphate + CL(a-13:0/a-17:0/i-12:0/i-21:0); catalyst: Cardiolipin synthase (CRLS1)

Linked pathways:
Glycolysis via Dihydroxyacetone phosphate

References:
PMID 16678169, PMID 21173190, PMID 22409430, PMID 18238778, PMID 16460752, PMID 24549054, PMID 7772607, PMID 14702039, PMID 17974005